Glycerolipid metabolism in an organism or community that the file does not name
Subsystem of SRR9219936.asm1 (Gibbons-Lab/2021_microbiome_course_data), a genome-scale metabolic model of an organism or community that the file does not name. It holds 3 reactions and 10 genes.
The model file names no subsystems; reactions are grouped by the subsystem or pathway that their identifiers have in BiGG, VMH, KEGG or MetaCyc, so a group may be only a fragment of its pathway.

1. Alcohol dehydrogenase  glycerol  NADP, EC 1.1.1.2, 1.1.1.21, 1.1.1.372, 1.1.1.72
   D-Glyceraldehyde + H+ + NADPH <=> Glycerol + NADP+  (cytosol)
   Genes: k141_1421_73 or k141_146_32 or k141_1625_26 or k141_1885_46 or k141_550_163 or k141_550_78

2. Dihydroxyacetone kinase, EC 2.7.1.29
   ATP + Dihydroxyacetone => ADP + Dihydroxyacetone phosphate + H+  (cytosol)
   Genes: k141_1189_5 or k141_1885_4

3. D-Glyceraldehyde dehydrogenase, EC 1.2.1.3
   D-Glyceraldehyde + H2O + NAD+ => (R)-Glycerate + 2 H+ + NADH  (cytosol)
   Genes: k141_146_31 or k141_1513_16

Genes: k141_1421_73, k141_146_32, k141_1625_26, k141_1885_46, k141_550_163, k141_550_78, k141_1189_5, k141_1885_4, k141_146_31, k141_1513_16